Sphingolipid metabolism in Cutibacterium acnes HL083PA2
Subsystem of AGORA2 Cutibacterium acnes HL083PA2, a genome-scale metabolic model of Cutibacterium acnes HL083PA2, version 2.01. It holds 11 reactions and 10 genes.

- N-Acetyl-D-galactosaminyl-1,4-beta-N-acetylneuraminyl-2,3-alpha-D- galactosyl-1,4-beta-D-glucosylceramide + H2O <-> N-acetylneuraminate + GA2 in the cytosol. N-Acetyl-D-galactosaminyl-(N-acetylneuraminyl)-D-galactosyl-D-glucosylceramide Hydrolase, encoded by HMPREF9586_RS03500.
- beta-D-Galactosyl-1,4-beta-D-glucosylceramide + N-acetylneuraminate <-> alpha-N-acetylneuraminosyl-(2->3)-beta-D-galactosyl-(1->4)-beta-D-glucosylceramide(1-) + H2O in the cytosol. (N-Acetylneuraminyl)-D-galactosyl-D-glucosylceramide hydrolase, encoded by HMPREF9586_RS03500.
- beta-D-Galactosyl-1,4-beta-D-glucosylceramide + H2O <-> D-Galactose + D-glucosyl-N-acylsphingosine in the cytosol. beta-D-Galactosyl-1,4-beta-D-glucosylceramide galactohydrolase, encoded by WP_002525147.1 or WP_002525921.1 or HMPREF9586_RS00250 or HMPREF9586_RS01365 or HMPREF9586_RS01370.
- beta-D-Galactosyl-1,4-beta-D-glucosylceramide + H2O <-> beta D-Galactose + D-glucosyl-N-acylsphingosine in the cytosol. beta-D-Galactosyl-1,4-beta-D-glucosylceramide galactohydrolase, encoded by HMPREF9586_RS00250 or HMPREF9586_RS01365 or HMPREF9586_RS01370 or WP_002525921.1 or WP_002525147.1.
- ceramide 1-phosphate(2-) + H2O -> N-acylsphingosine + phosphate in the cytosol. Phosphatidate Phosphatase (EC 3.1.3.4), encoded by WP_032500099.1.
- H2O + sphingosine 1-phosphate(1-) -> phosphate + sphingosine(1+) in the cytosol. Phosphatidate Phosphatase (EC 3.1.3.4), encoded by WP_032500099.1.
- H2O + sphingomyelin betaine -> choline phosphate(1-) + N-acylsphingosine + H+ in the cytosol. Sphingomyelin Phosphodiesterase (EC 3.1.4.12), encoded by HMPREF9586_RS00030 or HMPREF9586_RS00025.
- Phosphodimethylethanolamine + S-Adenosyl-L-methionine <-> S-Adenosyl-L-homocysteine + choline phosphate(1-) in the cytosol. S-Adenosyl-L-Methionine:Phosphodimethylethanolamine N-Methyltransferase (EC 2.1.1.103), encoded by WP_002515085.1.
- N-methylethanolaminium phosphate(1-) + S-Adenosyl-L-methionine <-> Phosphodimethylethanolamine + S-Adenosyl-L-homocysteine + 2 H+ in the cytosol. S-Adenosyl-L-Methionine:Methylethanolamine Phosphate N-Methyltransferase (EC 2.1.1.103), encoded by WP_002515085.1.
- N-acetylneuraminosyl-D-galactosyl-N-acetyl-D-galactosaminyl-(N-acetylneuraminosyl)-D-galactosyl-D-glucosylceramide dianion + H2O -> N-acetylneuraminate + ganglioside GM1 in the cytosol. Sialidase, Cytosol (Neu2), encoded by HMPREF9586_RS03500.
- H2O + (2S,3R)-2-azaniumyl-3-hydroxyoctadecyl phosphate -> phosphate + sphinganine(1+) in the cytosol. 3-Sn-Phosphatidate Phosphohydrolase Sphingolipid Metabolism (EC 3.1.3.4), encoded by WP_032500099.1.